cholesterol degradation to androstenedione II (cholesterol dehydrogenase) in an organism or community that the file does not name
Subsystem of ecoli (jotech/gapseq), a genome-scale metabolic model of an organism or community that the file does not name. It holds 41 reactions and 8 genes.

reaction | equation | compartment | EC | gene rule | PMID
Succinyl-CoA:acetyl-CoA C-acyltransferase | CoA + 3-Oxoadipyl-CoA => Acetyl-CoA + Succinyl-CoA | cytosol | 2.3.1.16, 2.3.1.9 | NP_415915.1 or NP_416728.1 or NP_416844.1 or NP_417321.2 or YP_026272.1 | -
acetyl-CoA:propanoyl-CoA 2-C-acetyltransferase | Acetyl-CoA + Propionyl-CoA <=> CoA + 2-Methylacetoacetyl-CoA | cytosol | 2.3.1.16, 2.3.1.9 | NP_415915.1 or NP_416728.1 or NP_416844.1 or NP_417321.2 or YP_026272.1 | -
butanoyl-CoA:acetyl-CoA C-butanoyltransferase | Acetyl-CoA + Butyryl-CoA <=> CoA + 3-Oxohexanoyl-CoA | cytosol | 2.3.1.16, 2.3.1.9 | NP_415915.1 or NP_416728.1 or NP_416844.1 or NP_417321.2 or YP_026272.1 | -
(S)-Hydroxyhexanoyl-CoA:NAD+ oxidoreductase | NAD + (S)-Hydroxyhexanoyl-CoA <=> H+ + NADH + 3-Oxohexanoyl-CoA | cytosol | 1.1.1.35 | NP_415913.1 or NP_416843.1 or NP_418288.1 | -
Octanoyl-CoA:acetyl-CoA C-acyltransferase | Acetyl-CoA + Octanoyl-CoA <=> CoA + 3-Oxodecanoyl-CoA | cytosol | 2.3.1.16, 2.3.1.9 | NP_415915.1 or NP_416728.1 or NP_416844.1 or NP_417321.2 or YP_026272.1 | -
(S)-Hydroxydecanoyl-CoA:NAD+ oxidoreductase | NAD + (S)-Hydroxydecanoyl-CoA <=> H+ + NADH + 3-Oxodecanoyl-CoA | cytosol | 1.1.1.35 | NP_415913.1 or NP_416843.1 or NP_418288.1 | -
myristoyl-CoA:acetylCoA C-myristoyltransferase | Acetyl-CoA + Myristoyl-CoA <=> CoA + 3-Oxopalmitoyl-CoA | cytosol | 2.3.1.16, 2.3.1.9 | NP_415915.1 or NP_416728.1 or NP_416844.1 or NP_417321.2 or YP_026272.1 | -
(S)-3-Hydroxyhexadecanoyl-CoA:NAD+ oxidoreductase | NAD + (S)-3-Hydroxyhexadecanoyl-CoA <=> H+ + NADH + 3-Oxopalmitoyl-CoA | cytosol | 1.1.1.35 | NP_415913.1 or NP_416843.1 or NP_418288.1 | -
Decanoyl-CoA:acetyl-CoA C-acyltransferase | Acetyl-CoA + Decanoyl-CoA <=> CoA + 3-Oxododecanoyl-CoA | cytosol | 2.3.1.16, 2.3.1.9 | NP_415915.1 or NP_416728.1 or NP_416844.1 or NP_417321.2 or YP_026272.1 | -
(S)-3-Hydroxydodecanoyl-CoA:NAD+ oxidoreductase | NAD + (S)-3-Hydroxydodecanoyl-CoA <=> H+ + NADH + 3-Oxododecanoyl-CoA | cytosol | 1.1.1.35 | NP_415913.1 or NP_416843.1 or NP_418288.1 | -
Hexanoyl-CoA:acetyl-CoA C-acyltransferase | Acetyl-CoA + Hexanoyl-CoA <=> CoA + 3-Oxooctanoyl-CoA | cytosol | 2.3.1.16, 2.3.1.9 | NP_415915.1 or NP_416728.1 or NP_416844.1 or NP_417321.2 or YP_026272.1 | -
(S)-Hydroxyoctanoyl-CoA:NAD+ oxidoreductase | NAD + (S)-Hydroxyoctanoyl-CoA <=> H+ + NADH + 3-Oxooctanoyl-CoA | cytosol | 1.1.1.35 | NP_415913.1 or NP_416843.1 or NP_418288.1 | -
rxn03796 | CoA + Benzoyl acetyl-CoA <=> H+ + Acetyl-CoA + Benzoyl-CoA | cytosol | 2.3.1.16, 2.3.1.9 | NP_415915.1 or NP_416728.1 or NP_416844.1 or NP_417321.2 or YP_026272.1 | -
Acyl-CoA:acetyl-CoA C-acyltransferase | Acetyl-CoA + Acyl-CoA <=> CoA + 3-Oxoacyl-CoA | cytosol | 2.3.1.16, 2.3.1.9 | NP_415915.1 or NP_416728.1 or NP_416844.1 or NP_417321.2 or YP_026272.1 | -
(3S)-3-Hydroxyacyl-CoA:NAD+ oxidoreductase | NAD + (S)-3-Hydroxyacyl-CoA <=> H+ + NADH + 3-Oxoacyl-CoA | cytosol | 1.1.1.35 | NP_415913.1 or NP_416843.1 or NP_418288.1 | -
Lauroyl-CoA:acetyl-CoA C-acyltransferase | Acetyl-CoA + Lauroyl-CoA <=> CoA + 3-Oxotetradecanoyl-CoA | cytosol | 2.3.1.16, 2.3.1.9 | NP_415915.1 or NP_416728.1 or NP_416844.1 or NP_417321.2 or YP_026272.1 | -
(S)-3-Hydroxytetradecanoyl-CoA:NAD+ oxidoreductase | H+ + NADH + 3-Oxotetradecanoyl-CoA => NAD + (S)-3-Hydroxytetradecanoyl-CoA | cytosol | 1.1.1.35 | NP_415913.1 or NP_416843.1 or NP_418288.1 | -
rxn07681 | Acetyl-CoA + OPC6-CoA <=> CoA + 3-Oxo-OPC8-CoA | cytosol | 2.3.1.16, 2.3.1.9 | NP_415915.1 or NP_416728.1 or NP_416844.1 or NP_417321.2 or YP_026272.1 | -
rxn07680 | NAD + 3-Hydroxy-OPC8-CoA <=> H+ + NADH + 3-Oxo-OPC8-CoA | cytosol | 1.1.1.35 | NP_415913.1 or NP_416843.1 or NP_418288.1 | -
rxn07685 | Acetyl-CoA + OPC4-CoA <=> CoA + 3-Oxo-OPC6-CoA | cytosol | 2.3.1.16, 2.3.1.9 | NP_415915.1 or NP_416728.1 or NP_416844.1 or NP_417321.2 or YP_026272.1 | -
rxn07684 | NAD + 3-Hydroxy-OPC6-CoA <=> H+ + NADH + 3-Oxo-OPC6-CoA | cytosol | 1.1.1.35 | NP_415913.1 or NP_416843.1 or NP_418288.1 | -
rxn07689 | Acetyl-CoA + (+)-7-Isojasmonic acid CoA <=> CoA + 3-Oxo-OPC4-CoA | cytosol | 2.3.1.16, 2.3.1.9 | NP_415915.1 or NP_416728.1 or NP_416844.1 or NP_417321.2 or YP_026272.1 | -
rxn07688 | NAD + 3-Hydroxy-OPC4-CoA <=> H+ + NADH + 3-Oxo-OPC4-CoA | cytosol | 1.1.1.35 | NP_415913.1 or NP_416843.1 or NP_418288.1 | -
rxn07727 | Acetyl-CoA + (4Z,7Z,10Z,13Z,16Z,19Z)-Docosahexaenoyl-CoA <=> CoA + (6Z,9Z,12Z,15Z,18Z,21Z)-3-Oxotetracosahexa-6,9,12,15,18,21-enoyl-CoA | cytosol | 2.3.1.16, 2.3.1.9 | NP_415915.1 or NP_416728.1 or NP_416844.1 or NP_417321.2 or YP_026272.1 | -
rxn07743 | Acetyl-CoA + (4Z,7Z,10Z,13Z,16Z)-Docosapentaenoyl-CoA <=> CoA + (6Z,9Z,12Z,15Z,18Z)-3-Oxotetracosapenta-6,9,12,15,18-enoyl-CoA | cytosol | 2.3.1.16, 2.3.1.9 | NP_415915.1 or NP_416728.1 or NP_416844.1 or NP_417321.2 or YP_026272.1 | -
7-methyl-3-oxo-6-octenoyl-CoA:acetyl-CoA C-acyltransferase | CoA + 7-Methyl-3-oxo-6-octenoyl-CoA <=> Acetyl-CoA + 5-Methylhex-4-enoyl-CoA | cytosol | 2.3.1.16, 2.3.1.9 | NP_415915.1 or NP_416728.1 or NP_416844.1 or NP_417321.2 or YP_026272.1 | -
3-methylcrotonyl-CoA:acetyl-CoA C-acyltransferase | CoA + 5-Methyl-3-oxo-4-hexenoyl-CoA <=> H+ + Acetyl-CoA + Dimethylacryloyl-CoA | cytosol | 2.3.1.16, 2.3.1.9 | NP_415915.1 or NP_416728.1 or NP_416844.1 or NP_417321.2 or YP_026272.1 | -
(S)-3-Hydroxybutanoyl-CoA:NAD+ oxidoreductase | NAD + (S)-3-Hydroxybutyryl-CoA <=> H+ + NADH + Acetoacetyl-CoA | cytosol | 1.1.1.35 | NP_415913.1 or NP_416843.1 or NP_418288.1 | -
3alpha,7alpha,24-trihydroxy-5beta-cholestanoyl-CoA:NAD+ oxidoreductase | NAD + 3alpha,7alpha,24-Trihydroxy-5beta-cholestanoyl-CoA <=> H+ + NADH + 3alpha,7alpha-Dihydroxy-5beta-24-oxocholestanoyl-CoA | cytosol | 1.1.1.35 | NP_415913.1 or NP_416843.1 or NP_418288.1 | -
acetyl-CoA C-acyltransferase, putative / 3-ketoacyl-CoA thiolase, putative | CoA + 3alpha,7alpha-Dihydroxy-5beta-24-oxocholestanoyl-CoA => Propionyl-CoA + Chenodeoxyglycocholoyl-CoA | cytosol | 2.3.1.16, 2.3.1.9 | NP_415915.1 or NP_416728.1 or NP_416844.1 or NP_417321.2 or YP_026272.1 | -
3alpha,7alpha,12alpha-trihydroxy-5beta-cholanoyl-CoA:propanoyl-CoA C-acyltransferase | Propionyl-CoA + Choloyl-CoA <=> CoA + 3alpha,7alpha,12alpha-Trihydroxy-5beta-24-oxocholestanoyl-CoA | cytosol | 2.3.1.176 | NP_415915.1 or NP_416728.1 or NP_417321.2 or YP_026272.1 | -
3alpha,7alpha,12alpha,24-tetrahydroxy-5beta-cholestanoyl-CoA:NAD+ oxidoreductase | NAD + 3alpha,7alpha,12alpha,24-Tetrahydroxy-5beta-cholestanoyl-CoA <=> H+ + NADH + 3alpha,7alpha,12alpha-Trihydroxy-5beta-24-oxocholestanoyl-CoA | cytosol | 1.1.1.35 | NP_415913.1 or NP_416843.1 or NP_418288.1 | -
3alpha,7alpha,12alpha,24-tetrahydroxy-5beta-cholestanoyl-CoA:NAD+ oxidoreductase | NAD + (24R,25R)-3alpha,7alpha,12alpha,24-Tetrahydroxy-5beta-cholestan-26- oyl-CoA <=> H+ + NADH + 3alpha,7alpha,12alpha-Trihydroxy-5beta-24-oxocholestanoyl-CoA | cytosol | 1.1.1.35 | NP_415913.1 or NP_416843.1 or NP_418288.1 | -
4,8,12-Trimethyltridecanoyl-CoA:propanoyl-CoA C2-4,8,12-trimethyltridecanoyltransferase | Propionyl-CoA + 4,8,12-Trimethyltridecanoyl-CoA <=> CoA + 3-Oxopristanoyl-CoA | cytosol | 2.3.1.176 | NP_415915.1 or NP_416728.1 or NP_417321.2 or YP_026272.1 | -
Propanoyl-CoA:acetyl-CoA C-acyltransferase | Propionyl-CoA + Chenodeoxycholoyl-CoA <=> CoA + 3alpha,7alpha-Dihydroxy-5beta-24-oxocholestanoyl-CoA | cytosol | 2.3.1.176 | NP_415915.1 or NP_416728.1 or NP_417321.2 or YP_026272.1 | -
(3S)-3-Hydroxyacyl-CoA:NAD+ oxidoreductase | NAD + (Hydroxymethylphenyl)succinyl-CoA <=> H+ + NADH + Benzoylsuccinyl-CoA | cytosol | 1.1.1.35 | NP_415913.1 or NP_416843.1 or NP_418288.1 | -
(S)-3-hydroxyacyl-CoA:NAD+ oxidoreductase | H+ + NADH + 3-Oxoadipyl-CoA => NAD + (3S)-3-Hydroxyadipyl-CoA | cytosol | 1.1.1.35 | NP_415913.1 or NP_416843.1 or NP_418288.1 | -
3-hydroxy-5-methylhex-4-enoyl-CoA:NAD+ oxidoreductase | NAD + 3-Hydroxy-5-methylhex-4-enoyl-CoA <=> H+ + NADH + 5-Methyl-3-oxo-4-hexenoyl-CoA | cytosol | 1.1.1.35 | NP_415913.1 or NP_416843.1 or NP_418288.1 | -
3-hydroxyacyl-CoA dehydrogenase (3-oxooctadecanoyl-CoA) | NAD + (S)-3-Hydroxyoctadecanoyl-CoA => H+ + NADH + 3-Oxostearoyl-CoA | cytosol | 1.1.1.35 | NP_415913.1 or NP_416843.1 or NP_418288.1 | -
3-ketoacyl-CoA thiolase | CoA + 3-Oxostearoyl-CoA => H+ + Acetyl-CoA + Palmitoyl-CoA | cytosol | 2.3.1.16, 2.3.1.9 | NP_415915.1 or NP_416728.1 or NP_416844.1 or NP_417321.2 or YP_026272.1 | -
3-Hydroxy-2-methylpropanoate:NAD+ oxidoreductase | NAD + (2R)-3-hydroxy-2-methylpropanoate <=> H+ + NADH + (2S)-2-methyl-3-oxopropanoate | cytosol | 1.1.1.35 | NP_415913.1 or NP_416843.1 or NP_418288.1 | -

Genes: NP_415915.1, NP_416728.1, NP_416844.1, NP_417321.2, YP_026272.1, NP_415913.1, NP_416843.1, NP_418288.1